Path2Models BMID000000142496: Carotenoid biosynthesis
Organism: Tistrella mobilis (strain KA081020-065)
3 reactions and 1 gene.
The model assigns no subsystems; reactions are grouped by the KEGG pathway of their KEGG reaction, so a group may be only a fragment of its pathway. Arrows are two-way because the pipeline did not curate directions.

1. Geranylgeranyl-diphosphate:geranylgeranyl-diphosphate geranylgeranyltransferase, EC 2.5.1.32, 2.5.1.99
   2 Geranylgeranyl diphosphate <-> diphosphate(3-) + (1R,2R,3R)-prephytoene diphosphate  (intracellular)
   Genes: TMO_1553

2. prephytoene diphosphate:geranylgeranyl-diphosphate geranylgeranyltransferase, EC 2.5.1.32
   diphosphate(3-) + 15-cis-phytoene <-> (1R,2R,3R)-prephytoene diphosphate  (intracellular)
   Genes: TMO_1553

3. prephytoene diphosphate:geranylgeranyl-diphosphate geranylgeranyltransferase, EC 2.5.1.32, 2.5.1.99
   diphosphate(3-) + all-trans-phytoene <-> (1R,2R,3R)-prephytoene diphosphate  (intracellular)
   Genes: TMO_1553